One subsystem of SGB_006 (petemeng/metagenomics-best-practices), a genome-scale metabolic model of an organism or community that the file does not name: 23 reactions and 6 genes.

1. ATP:acetate phosphotransferase, EC 2.7.2.1
   ATP + Acetate ⇌ ADP + Acetylphosphate  (cytosol)
   Genes: SGB_006__k141_15691_3 or SGB_006__k141_47639_2
   KEGG R00315; MetaNetX MNXR95269

2. acetyl-CoA:phosphate acetyltransferase, EC 2.3.1.8
   Phosphate + Acetyl-CoA ⇌ CoA + Acetylphosphate  (cytosol)
   Genes: SGB_006__k141_15691_2
   KEGG R00230; MetaNetX MNXR103319

3. Ethanol:NAD+ oxidoreductase, EC 1.1.1.1
   NAD + Ethanol ⇌ H+ + NADH + Acetaldehyde  (cytosol)
   Genes: SGB_006__k141_11288_1 or SGB_006__k141_39141_3 or SGB_006__k141_8422_6
   KEGG R00754; MetaNetX MNXR95725

4. acetaldehyde:NAD+ oxidoreductase (CoA-acetylating), EC 1.2.1.10
   NAD + CoA + Acetaldehyde ⇌ H+ + NADH + Acetyl-CoA  (cytosol)
   Genes: SGB_006__k141_11288_1
   KEGG R00228; MetaNetX MNXR95210

5. Glycerol:NAD+ oxidoreductase, EC 1.1.1.1
   NAD + Glycerol ⇌ H+ + NADH + D-Glyceraldehyde  (cytosol)
   Genes: SGB_006__k141_11288_1 or SGB_006__k141_39141_3 or SGB_006__k141_8422_6
   KEGG R01036; MetaNetX MNXR95709

6. butanal:NAD+ oxidoreductase (CoA-acylating), EC 1.2.1.10
   NAD + CoA + Butanal ⇌ H+ + NADH + Butyryl-CoA  (cytosol)
   Genes: SGB_006__k141_11288_1
   KEGG R01172; MetaNetX MNXR96320

7. ATP:propanoate phosphotransferase, EC 2.7.2.15, 2.7.2.1
   ATP + Propionate ⇌ ADP + Propionyl phosphate  (cytosol)
   Genes: SGB_006__k141_15691_3 or SGB_006__k141_47639_2
   KEGG R01353; MetaNetX MNXR106946

8. Retinol:NAD+ oxidoreductase, EC 1.1.1.1
   NAD + Retinol ⇌ H+ + NADH + Retinal  (cytosol)
   Genes: SGB_006__k141_11288_1 or SGB_006__k141_39141_3 or SGB_006__k141_8422_6
   KEGG R02124; MetaNetX MNXR103439

9. (R)-Mevalonate:NAD+ oxidoreductase, EC 1.1.1.1
   NADH + Mevaldate → NAD + Mevalonic acid  (cytosol)
   Genes: SGB_006__k141_11288_1 or SGB_006__k141_39141_3 or SGB_006__k141_8422_6
   KEGG R02246; MetaNetX MNXR107403

10. Propane-1,3-diol:NAD+ 1-oxidoreductase, EC 1.1.1.1
   H+ + NADH + Propanal ⇌ NAD + Optal  (cytosol)
   Genes: SGB_006__k141_11288_1 or SGB_006__k141_39141_3 or SGB_006__k141_8422_6
   KEGG R02377; MetaNetX MNXR95727

11. Phenylethylalcohol:NAD+ oxidoreductase, EC 1.1.1.1
   NAD + 2-phenylethanol ⇌ H+ + NADH + alpha-Tolualdehyde  (cytosol)
   Genes: SGB_006__k141_11288_1 or SGB_006__k141_39141_3 or SGB_006__k141_8422_6
   KEGG R02611; MetaNetX MNXR95722

12. 4-Hydroxyphenylethanol:NAD+ oxidoreductase, EC 1.1.1.1
   NAD + Tyrosol ⇌ H+ + NADH + 4-Hydroxyphenylacetaldehyde  (cytosol)
   Genes: SGB_006__k141_11288_1 or SGB_006__k141_39141_3 or SGB_006__k141_8422_6
   KEGG R04304; MetaNetX MNXR108795

13. rxn03282, EC 1.1.1.1
   NAD + 5beta-Cholestane-3alpha,7alpha,26-triol ⇌ H+ + NADH + 3alpha,7alpha-Dihydroxy-5beta-cholestan-26-al  (cytosol)
   Genes: SGB_006__k141_11288_1 or SGB_006__k141_39141_3 or SGB_006__k141_8422_6
   KEGG R04805; MetaNetX MNXR109129

14. 3,4-Dihydroxyphenylethyleneglycol:NAD+ oxidoreductase, EC 1.1.1.1
   NAD + 3,4-Dihydroxyphenylethyleneglycol ⇌ H+ + NADH + 3,4-Dihydroxymandelaldehyde  (cytosol)
   Genes: SGB_006__k141_11288_1 or SGB_006__k141_39141_3 or SGB_006__k141_8422_6
   KEGG R04880; MetaNetX MNXR94833

15. 3-Methylbutanol:NAD(P) oxidoreductase, EC 1.1.1.1
   NAD + Isoamyl alcohol ⇌ H+ + NADH + 3-Methylbutanal  (cytosol)
   Genes: SGB_006__k141_11288_1 or SGB_006__k141_39141_3 or SGB_006__k141_8422_6
   MetaNetX MNXR95720

16. 1-hydroxymethylnaphthalene:NAD+ oxidoreductase, EC 1.1.1.1
   NAD + 1-Naphthalenemethanol ⇌ H+ + NADH + 1-Naphthaldehyde  (cytosol)
   Genes: SGB_006__k141_11288_1 or SGB_006__k141_39141_3 or SGB_006__k141_8422_6
   KEGG R06917; MetaNetX MNXR110642

17. (2-naphthyl)methanol:NAD+ oxidoreductase, EC 1.1.1.1
   NAD + (2-Naphthyl)methanol ⇌ H+ + NADH + 2-Naphthaldehyde  (cytosol)
   Genes: SGB_006__k141_11288_1 or SGB_006__k141_39141_3 or SGB_006__k141_8422_6
   KEGG R06927; MetaNetX MNXR110652

18. Trichloroethanol:NAD+ oxidoreductase, EC 1.1.1.1
   H+ + NADH + Chloral hydrate → H2O + NAD + Trichloroethanol  (cytosol)
   Genes: SGB_006__k141_11288_1 or SGB_006__k141_39141_3 or SGB_006__k141_8422_6
   KEGG R07105; MetaNetX MNXR110813

19. alcophosphamide:NAD+ oxidoreductase, EC 1.1.1.1
   H+ + NADH + Aldophosphamide ⇌ NAD + Alcophosphamide  (cytosol)
   Genes: SGB_006__k141_11288_1 or SGB_006__k141_39141_3 or SGB_006__k141_8422_6
   KEGG R08281; MetaNetX MNXR111836

20. 2-phenyl-1,3-propanediol monocarbamate:NAD+ oxidoreductase, EC 1.1.1.1
   NAD + 2-Phenyl-1,3-propanediol monocarbamate ⇌ H+ + NADH + 3-Carbamoyl-2-phenylpropionaldehyde  (cytosol)
   Genes: SGB_006__k141_11288_1 or SGB_006__k141_39141_3 or SGB_006__k141_8422_6
   KEGG R08306; MetaNetX MNXR111858

21. 4-hydroxy-5-phenyltetrahydro-1,3-oxazin-2-one:NAD+ oxidoreductase, EC 1.1.1.1
   NAD + 4-Hydroxy-5-phenyltetrahydro-1,3-oxazin-2-one ⇌ H+ + NADH + 5-Phenyl-1,3-oxazinane-2,4-dione  (cytosol)
   Genes: SGB_006__k141_11288_1 or SGB_006__k141_39141_3 or SGB_006__k141_8422_6
   KEGG R08310; MetaNetX MNXR111862

22. trans-3-Chloro-2-propene-1-ol:NAD+ oxidoreductase, EC 1.1.1.1
   NAD + trans-3-Chloro-2-propene-1-ol ⇌ H+ + NADH + 3-Chloroallyl aldehyde  (cytosol)
   Genes: SGB_006__k141_11288_1 or SGB_006__k141_39141_3 or SGB_006__k141_8422_6
   KEGG R05233; MetaNetX MNXR109409

23. cis-3-Chloro-2-propene-1-ol:NAD+ oxidoreductase, EC 1.1.1.1
   NAD + cis-3-Chloro-2-propene-1-ol ⇌ H+ + NADH + cis-3-Chloroallyl aldehyde  (cytosol)
   Genes: SGB_006__k141_11288_1 or SGB_006__k141_39141_3 or SGB_006__k141_8422_6
   KEGG R05234; MetaNetX MNXR109410

Subsystem: acetylene degradation